# 2-Oxocarboxylic acid metabolism - Helicobacter pylori Puno135
KEGG pathway heu01210
Organism: Helicobacter pylori Puno135 (Prokaryotes > Bacteria > Campylobacterota > Helicobacter)
Derived from the reference map by orthology, which does not show that the pathway is active here.
Class: Pathway map

2-Oxocarboxylic acids, also called 2-oxo acids and alpha-keto acids, are the most elementary set of metabolites that includes pyruvate (2-oxopropanoate), 2-oxobutanoate, oxaloacetate (2-oxosuccinate) and 2-oxoglutarate. This diagram illustrates the architecture of chain extension and modification reaction modules for 2-oxocarboxylic acids. The chain extension module RM001 is a tricarboxylic pathway where acetyl-CoA derived carbon is used to extend the chain length by one. The chain modification modules RM002 (including RM032) and RM033, together with a reductive amination step (RC00006 or RC00036), generate basic and branched-chain amino acids, respectively. The modification module RM030 is used in the biosynthesis of glucosinolates, a class of plant secondary metabolites, for conversion to oxime followed by addition of thio-glucose moiety. Furthermore, the chain extension from 2-oxoadipate to 2-oxosuberate is followed by coenzyme B biosynthesis in methonogenic archaea.

## Citrate cycle, first carbon oxidation, oxaloacetate => 2-oxoglutarate (module M00010, complete in this genome)
1) Oxaloacetate + Acetyl-CoA => Citrate. Citrate + CoA <=> Acetyl-CoA + H2O + Oxaloacetate (R00351, EC 2.3.3.1). Catalysed by citrate synthase: gltA (HPPN135_00125).
2) Citrate => Isocitrate. Citrate <=> cis-Aconitate + H2O (R01325, EC 4.2.1.3). Catalysed by aconitate hydratase 2 / 2-methylisocitrate dehydratase: HPPN135_03840. Then: Isocitrate <=> cis-Aconitate + H2O (R01900, EC 4.2.1.3). Catalysed by aconitate hydratase 2 / 2-methylisocitrate dehydratase: HPPN135_03840. Alternatively: Citrate <=> Isocitrate (R01324, EC 4.2.1.3). Catalysed by aconitate hydratase 2 / 2-methylisocitrate dehydratase: HPPN135_03840.
3) Isocitrate => 2-Oxoglutarate. Isocitrate + NADP+ <=> Oxalosuccinate + NADPH + H+ (R01899, EC 1.1.1.42). Catalysed by isocitrate dehydrogenase: HPPN135_00130. Then: Oxalosuccinate <=> 2-Oxoglutarate + CO2 (R00268, EC 1.1.1.42). Catalysed by isocitrate dehydrogenase: HPPN135_00130. Alternatively: Isocitrate + NADP+ <=> 2-Oxoglutarate + CO2 + NADPH + H+ (R00267, EC 1.1.1.42). Catalysed by isocitrate dehydrogenase: HPPN135_00130.

## Valine/isoleucine biosynthesis, pyruvate => valine / 2-oxobutanoate => isoleucine (module M00019, partly present)
1) Pyruvate => (S)-2-Acetolactate. Reaction R00226. No gene is listed for this step.
2) (S)-2-Acetolactate <=> 3-Hydroxy-3-methyl-2-oxobutanoic acid (R05071, EC 1.1.1.86). Catalysed by ketol-acid reductoisomerase: HPPN135_01690.
3) 3-Hydroxy-3-methyl-2-oxobutanoic acid => (R)-2,3-Dihydroxy-3-methylbutanoate. (R)-2,3-Dihydroxy-3-methylbutanoate + NADP+ <=> 3-Hydroxy-3-methyl-2-oxobutanoic acid + NADPH + H+ (R04440, EC 1.1.1.86). Catalysed by ketol-acid reductoisomerase: HPPN135_01690.
- Alternative to steps 2-3: (S)-2-Acetolactate => (R)-2,3-Dihydroxy-3-methylbutanoate. (R)-2,3-Dihydroxy-3-methylbutanoate + NADP+ <=> (S)-2-Acetolactate + NADPH + H+ (R04439, EC 1.1.1.86). Catalysed by ketol-acid reductoisomerase: HPPN135_01690.
4) (R)-2,3-Dihydroxy-3-methylbutanoate => 3-Methyl-2-oxobutanoic acid. Reaction R04441. No gene is listed for this step.
5) 3-Methyl-2-oxobutanoic acid <=> L-Valine. L-Valine + 2-Oxoglutarate <=> 3-Methyl-2-oxobutanoic acid + L-Glutamate (R01214, EC 2.6.1.42). Catalysed by branched-chain amino acid aminotransferase: HPPN135_07425.
6) New starting compound: 2-Oxobutanoate => (S)-2-Aceto-2-hydroxybutanoate. Reaction R08648. No gene is listed for this step.
7) (S)-2-Aceto-2-hydroxybutanoate <=> (R)-3-Hydroxy-3-methyl-2-oxopentanoate (R05069, EC 1.1.1.86). Catalysed by ketol-acid reductoisomerase: HPPN135_01690.
8) (R)-3-Hydroxy-3-methyl-2-oxopentanoate => (R)-2,3-Dihydroxy-3-methylpentanoate. (R)-2,3-Dihydroxy-3-methylpentanoate + NADP+ <=> (R)-3-Hydroxy-3-methyl-2-oxopentanoate + NADPH + H+ (R05068, EC 1.1.1.86). Catalysed by ketol-acid reductoisomerase: HPPN135_01690.
9) (R)-2,3-Dihydroxy-3-methylpentanoate => (S)-3-Methyl-2-oxopentanoic acid. Reaction R05070. No gene is listed for this step.
10) (S)-3-Methyl-2-oxopentanoic acid <=> L-Isoleucine. L-Isoleucine + 2-Oxoglutarate <=> (S)-3-Methyl-2-oxopentanoic acid + L-Glutamate (R02199, EC 2.6.1.42). Catalysed by branched-chain amino acid aminotransferase: HPPN135_07425.

## Further reactions
- L-Aspartate => 4-Phospho-L-aspartate. ATP + L-Aspartate <=> ADP + 4-Phospho-L-aspartate (R00480, EC 2.7.2.4). Catalysed by aspartate kinase: HPPN135_06300.
- 4-Phospho-L-aspartate => L-Aspartate 4-semialdehyde. L-Aspartate 4-semialdehyde + Orthophosphate + NADP+ <=> 4-Phospho-L-aspartate + NADPH + H+ (R02291, EC 1.2.1.11). Catalysed by aspartate-semialdehyde dehydrogenase: HPPN135_06100.
- Links 2-Oxoglutarate + L-Phenylalanine and L-Glutamate + Phenylpyruvate. L-Phenylalanine + 2-Oxoglutarate <=> Phenylpyruvate + L-Glutamate (R00694, EC 2.6.1.1). Catalysed by aspartate aminotransferase: HPPN135_03310.
- Links 2-Oxoglutarate + L-Tyrosine and L-Glutamate + 3-(4-Hydroxyphenyl)pyruvate. L-Tyrosine + 2-Oxoglutarate <=> 3-(4-Hydroxyphenyl)pyruvate + L-Glutamate (R00734, EC 2.6.1.1). Catalysed by aspartate aminotransferase: HPPN135_03310.
- 2-Oxoglutarate => Succinyl-CoA. 2 Reduced ferredoxin + Succinyl-CoA + CO2 + 2 H+ <=> 2 Oxidized ferredoxin + 2-Oxoglutarate + CoA (R01197, EC 1.2.7.11, 1.2.7.3). Catalysed by 2-oxoglutarate/2-oxoacid ferredoxin oxidoreductase subunit alpha: oorA (HPPN135_02910); 2-oxoglutarate/2-oxoacid ferredoxin oxidoreductase subunit beta: oorB (HPPN135_02915); 2-oxoglutarate ferredoxin oxidoreductase subunit delta: oorD (HPPN135_02905); 2-oxoglutarate ferredoxin oxidoreductase subunit gamma: oorC (HPPN135_02920).
- Pyruvate => Acetyl-CoA. 2 Reduced ferredoxin + Acetyl-CoA + CO2 + 2 H+ <=> 2 Oxidized ferredoxin + Pyruvate + CoA (R01196, EC 1.2.7.1, 1.2.7.11). Catalysed by pyruvate ferredoxin oxidoreductase alpha subunit: porA (HPPN135_05675); pyruvate ferredoxin oxidoreductase beta subunit: HPPN135_05680; pyruvate ferredoxin oxidoreductase delta subunit: porD (HPPN135_05670); pyruvate ferredoxin oxidoreductase gamma subunit: HPPN135_05665; 2-oxoglutarate/2-oxoacid ferredoxin oxidoreductase subunit alpha: oorA; 2-oxoglutarate/2-oxoacid ferredoxin oxidoreductase subunit beta: oorB.
- Pyruvate => Acetyl-CoA. Pyruvate + CoA + Oxidized flavodoxin <=> Acetyl-CoA + CO2 + Reduced flavodoxin (R10866, EC 1.2.8.1). Catalysed by pyruvate synthase (flavodoxin) subunit A: porA; pyruvate synthase (flavodoxin) subunit B: HPPN135_05680; pyruvate synthase (flavodoxin) subunit C: HPPN135_05665; pyruvate synthase (flavodoxin) subunit D: porD.
- 2-Oxobutanoate => Propanoyl-CoA. 2 Oxidized ferredoxin + 2-Oxobutanoate + CoA <=> 2 Reduced ferredoxin + Propanoyl-CoA + CO2 + 2 H+ (R01199, EC 1.2.7.1). Catalysed by pyruvate ferredoxin oxidoreductase alpha subunit: porA; pyruvate ferredoxin oxidoreductase beta subunit: HPPN135_05680; pyruvate ferredoxin oxidoreductase delta subunit: porD; pyruvate ferredoxin oxidoreductase gamma subunit: HPPN135_05665.
- 2-Oxobutanoate <=> (S)-2-Aminobutanoate. (S)-2-Aminobutanoate + 2-Oxoglutarate <=> 2-Oxobutanoate + L-Glutamate (R10991, EC 2.6.1.42). Catalysed by branched-chain amino acid aminotransferase: HPPN135_07425.
- Oxaloacetate <=> L-Aspartate. L-Aspartate + 2-Oxoglutarate <=> Oxaloacetate + L-Glutamate (R00355, EC 2.6.1.1). Catalysed by aspartate aminotransferase: HPPN135_03310.
- 4-Methyl-2-oxopentanoate <=> L-Leucine. L-Leucine + 2-Oxoglutarate <=> 4-Methyl-2-oxopentanoate + L-Glutamate (R01090, EC 2.6.1.42). Catalysed by branched-chain amino acid aminotransferase: HPPN135_07425.
- Links 2-Oxo-5-methylthiopentanoic acid and Homomethionine. 2-Oxo-5-methylthiopentanoic acid + L-Amino acid <=> Homomethionine + 2-Oxo acid (R08622, EC 2.6.1.-). Catalysed by branched-chain amino acid aminotransferase: HPPN135_07425.
- Links 2-Oxo-6-methylthiohexanoic acid and Dihomomethionine. 2-Oxo-6-methylthiohexanoic acid + L-Amino acid <=> Dihomomethionine + 2-Oxo acid (R08626, EC 2.6.1.-). Catalysed by branched-chain amino acid aminotransferase: HPPN135_07425.

## Modules complete in this genome
- Citrate cycle, first carbon oxidation, oxaloacetate => 2-oxoglutarate (M00010)
- Pyruvate oxidation, pyruvate => acetyl-CoA (M00307)

## Related pathways
- Citrate cycle (TCA cycle); Arginine biosynthesis; Alanine, aspartate and glutamate metabolism; Glycine, serine and threonine metabolism; Cysteine and methionine metabolism; Valine, leucine and isoleucine biosynthesis; Lysine biosynthesis; Pyruvate metabolism; Propanoate metabolism; Methane metabolism
